MetaCyc:sucrose biosynthesis I (from photosynthesis) in an organism or community that the file does not name
Subsystem of Model Exported from COBRA Toolbox (emilpaulitz/PCM), a genome-scale metabolic model of an organism or community that the file does not name. It holds 7 reactions and 9 genes.

- H2O, water + Fructose 1,6-bisphosphate -> Orthophosphate + 2 H+, proton + D-Fructose 6-phosphate in the chloroplast. D-Fructose-1,6-bisphosphate 1-phosphohydrolase (EC 3.1.3.11), encoded by ATTaz_0_3G49580.
- NAD+ + Orthophosphate + Glyceraldehyde 3-phosphate <-> NADH + H+, proton + 3-Phospho-D-glyceroyl phosphate in the chloroplast. D-glyceraldehyde-3-phosphate:NAD+ oxidoreductase (phosphorylating) (EC 1.2.1.12, 1.2.1.59), encoded by ATTaz_0_1G24780 or ATTaz_0_1G70600.
- Fructose 1,6-bisphosphate <-> 4 H+, proton + glycerone phosphate + Glyceraldehyde 3-phosphate in the chloroplast. D-fructose-1,6-bisphosphate D-glyceraldehyde-3-phosphate-lyase (glycerone-phosphate-forming) (EC 4.1.2.13), encoded by ATTaz_0_2G10170 or ATTaz_0_2G21240 or ATTaz_0_4G45970.
- Adenosine 5-triphosphate + 3-Phosphoglycerate <-> Adenosine 5-diphosphate + 3-Phospho-D-glyceroyl phosphate in the chloroplast. ATP:3-phospho-D-glycerate 1-phosphotransferase (EC 2.7.2.3), encoded by ATTaz_0_1G50050 or ATTaz_0_3G21760.
- alpha-D-Glucose 6-phosphate <-> D-Fructose 6-phosphate in the chloroplast. alpha-D-Glucose 6-phosphate ketol-isomerase (EC 5.3.1.9), encoded by ATTaz_0_4G31700.
- UDP-Glucose + D-Fructose 6-phosphate -> Uridine diphosphate + H+, proton + Sucrose 6'-phosphate in the chloroplast. UDP-glucose:D-fructose-6-phosphate 2-alpha-D-glucosyltransferase (EC 2.4.1.14), no gene assigned. Evidence and GPR from Uniprot or BRENDA
- H2O, water + Sucrose 6'-phosphate -> Orthophosphate + 2 H+, proton + Sucrose in the chloroplast. sucrose-6F-phosphate phosphohydrolase (EC 3.1.3.24), no gene assigned. Evidence and GPR from Uniprot or BRENDA